Pathway: Pantothenate and CoA biosynthesis - Candidatus Portiera aleyrodidarum AF-CAI
KEGG pathway pli00770
Organism: Candidatus Portiera aleyrodidarum AF-CAI (Prokaryotes > Bacteria > other Gammaproteobacteria > Portiera)
The steps and any description are KEGG's general ones. This genome's genes are matched to them by orthology.
Class: Metabolism > Metabolism of cofactors and vitamins

## Reactions
- Pyruvate => (S)-2-Acetolactate. (S)-2-Acetolactate + CO2 <=> 2 Pyruvate (R00226, EC 2.2.1.6). Catalysed by acetolactate synthase I/II/III large subunit: ilvI (PLF_101); acetolactate synthase I/III small subunit: ilvH (PLF_100).
- (S)-2-Acetolactate => (R)-2,3-Dihydroxy-3-methylbutanoate. (R)-2,3-Dihydroxy-3-methylbutanoate + NADP+ <=> (S)-2-Acetolactate + NADPH + H+ (R04439, EC 1.1.1.86). Catalysed by ketol-acid reductoisomerase: ilvC (PLF_099).
- (R)-2,3-Dihydroxy-3-methylbutanoate => 3-Methyl-2-oxobutanoic acid. (R)-2,3-Dihydroxy-3-methylbutanoate <=> 3-Methyl-2-oxobutanoic acid + H2O (R04441, EC 4.2.1.9). Catalysed by dihydroxy-acid dehydratase: ilvD (PLF_192).
